Vitamin B12 metabolism in Campylobacter jejuni subsp jejuni ICDCCJ07002
Subsystem of AGORA2 Campylobacter jejuni subsp jejuni ICDCCJ07002, a genome-scale metabolic model of Campylobacter jejuni subsp jejuni ICDCCJ07002, version 2.01. It holds 10 reactions and 1 gene.

1. Cobinamide adenyltransferase, EC 2.5.1.17
   ATP + Cobinamide + proton <-> Adenosyl cobinamide + triphosphate(5-)  (cytosol)

2. Adenosyl cobinamide kinase, EC 2.7.1.156
   Adenosyl cobinamide + ATP -> Adenosyl cobinamide phosphate + ADP + proton  (cytosol)

3. Adenosyl cobinamide phosphate guanyltransferase, EC 2.7.1.156
   Adenosyl cobinamide phosphate + GTP + proton -> Adenosine-GDP-cobinamide + Diphosphate  (cytosol)

4. Adenosylcobalamin 5-phosphate synthase, EC 3.1.3.73
   Adenosine-GDP-cobinamide + N1-(alpha-D-ribosyl)-5,6-dimethylbenzimidazole -> Adenosylcobalamin + GMP + proton  (cytosol)

5. Oxygen Independent coproporphyrinogen-III oxidase, EC 1.3.99.22
   2 S-Adenosyl-L-methionine + Coproporphyrinogen III -> 2 Carbon dioxide + 2 5-Deoxyadenosine + 2 L-methionine + Protoporphyrinogen IX  (cytosol)
   Genes: H840_RS05690

6. protoporphyrinogen oxidase (anaerobic), EC 1.3.3.4
   3 Fumarate + Protoporphyrinogen IX -> Protoporphyrin + 3 Succinate  (cytosol)

7. alpha-ribazole 5-phosphate phosphatase, EC 3.1.3.-
   N1-(5-Phospho-alpha-D-ribosyl)-5,6-dimethylbenzimidazole + Water -> hydrogenphosphate + N1-(alpha-D-ribosyl)-5,6-dimethylbenzimidazole  (cytosol)

8. uroporphyrinogen methyltransferase, EC 2.1.1.107
   2 S-Adenosyl-L-methionine + Uroporphyrinogen III -> 2 S-Adenosyl-L-homocysteine + dihydrosirohydrochlorin + proton  (cytosol)

9. sirohydrochlorin dehydrogenase (NAD), EC 1.3.1.76, 2.1.1.107
   dihydrosirohydrochlorin + Nicotinamide adenine dinucleotide -> proton + Nicotinamide adenine dinucleotide - reduced + sirohydrochlorin  (cytosol)

10. sirohydrochlorin ferrochelatase, EC 2.1.1.107, 1.3.1.76, 4.99.1.4
   Fe2+ + sirohydrochlorin -> 3 proton + Siroheme  (cytosol)